Polycyclic aromatic hydrocarbon degradation in Methanobrevibacter smithii ATCC 35061
Subsystem of Methanobrevibacter_smithii_ATCC_35061_SEED_model (Waschina/gapseqEval), a genome-scale metabolic model of Methanobrevibacter smithii ATCC 35061. It holds 3 reactions and 2 genes.
The model file names no subsystems; reactions are grouped by the subsystem or pathway that their identifiers have in BiGG, VMH, KEGG or MetaCyc, so a group may be only a fragment of its pathway.

reaction | equation | compartment | EC | gene rule | PMID
rxn03921_c0: rxn03921 | H2O + NAD + 1-Hydroxy-2-naphthaldehyde <=> NADH + 2 H+ + 1-Hydroxy-2-naphthoate | cytosol_0 | 1.2.1.- | fig|420247.28.peg.826 | -
rxn07609_c0: rxn07609 | H2O + 2-Hydroxy-6-oxo-6-(2-carboxyphenyl)-hexa-2,4-dienoate <=> H+ + Oxopent-4-enoate + Phthalate | cytosol_0 | 3.7.1.- | fig|420247.28.peg.1265 | -
rxn03915_c0: 2 formylbenzoate NAD plus oxidoreductase | H2O + NAD + o-Formylbenzoic acid <=> NADH + 2 H+ + Phthalate | cytosol_0 | 1.2.1.78 | fig|420247.28.peg.826 | -